A KEGG organism pathway
Organism: Citrobacter portucalensis (Prokaryotes > Bacteria > Enterobacteria > Citrobacter) (part 1 of 3)
Projected from a reference pathway through KEGG orthologs, so not all of it need apply to this organism.

Reaction sequence 1
(1) L-Glutamate <=> L-Glutamyl-tRNA(Glu). tRNA(Glu) + L-Glutamate + ATP <=> L-Glutamyl-tRNA(Glu) + Diphosphate + AMP (R05578, EC 6.1.1.17). Catalysed by glutamyl-tRNA synthetase: gltX (FOB25_18450).
(2) L-Glutamyl-tRNA(Glu) <=> (S)-4-Amino-5-oxopentanoate. L-Glutamyl-tRNA(Glu) + NADPH + H+ <=> (S)-4-Amino-5-oxopentanoate + tRNA(Glu) + NADP+ (R04109, EC 1.2.1.70). Catalysed by glutamyl-tRNA reductase: hemA (FOB25_22095).
(3) (S)-4-Amino-5-oxopentanoate <=> 5-Aminolevulinate. 5-Aminolevulinate <=> (S)-4-Amino-5-oxopentanoate (R02272, EC 5.4.3.8). Catalysed by glutamate-1-semialdehyde 2,1-aminomutase: hemL (FOB25_06815).
(4) 5-Aminolevulinate <=> Porphobilinogen. 2 5-Aminolevulinate <=> Porphobilinogen + 2 H2O (R00036, EC 4.2.1.24). Catalysed by porphobilinogen synthase: hemB (FOB25_05965).
(5) Porphobilinogen <=> Hydroxymethylbilane. 4 Porphobilinogen + H2O <=> Hydroxymethylbilane + 4 Ammonia (R00084, EC 2.5.1.61). Catalysed by hydroxymethylbilane synthase: hemC (FOB25_10970).
(6) Hydroxymethylbilane <=> Uroporphyrinogen III. Hydroxymethylbilane <=> Uroporphyrinogen III + H2O (R03165, EC 4.2.1.75). Catalysed by uroporphyrinogen-III synthase: hemD (FOB25_10975).
(7) Uroporphyrinogen III <=> Coproporphyrinogen III. Uroporphyrinogen III <=> Coproporphyrinogen III + 4 CO2 (R03197, EC 4.1.1.37). Catalysed by uroporphyrinogen decarboxylase: hemE (FOB25_09950).
(8) Coproporphyrinogen III <=> Protoporphyrinogen IX. Coproporphyrinogen III + Oxygen <=> Protoporphyrinogen IX + 2 CO2 + 2 H2O (R03220, EC 1.3.3.3). Catalysed by coproporphyrinogen III oxidase: hemF (FOB25_18270). Alternatively: Coproporphyrinogen III + 2 S-Adenosyl-L-methionine <=> Protoporphyrinogen IX + 2 CO2 + 2 L-Methionine + 2 5'-Deoxyadenosine (R06895, EC 1.3.98.3). Catalysed by oxygen-independent coproporphyrinogen III oxidase: hemN (FOB25_10680).
(9) Protoporphyrinogen IX <=> Protoporphyrin. Protoporphyrinogen IX + 3 Quinone <=> Protoporphyrin + 3 Hydroquinone (R09489, EC 1.3.5.3). Catalysed by menaquinone-dependent protoporphyrinogen oxidase: hemG (FOB25_10760).
(10) Protoporphyrin <=> Heme. Protoporphyrin + Fe2+ <=> Heme + 2 H+ (R00310, EC 4.98.1.1). Catalysed by protoporphyrin/coproporphyrin ferrochelatase: FOB25_05350.

Reaction sequence 2
(1) Pyruvate <=> (S)-2-Acetolactate. (S)-2-Acetolactate + CO2 <=> 2 Pyruvate (R00226, EC 2.2.1.6). Catalysed by acetolactate synthase I/II/III large subunit: ilvI (FOB25_07245), FOB25_11145, ilvB (FOB25_11540); acetolactate synthase I/III small subunit: ilvN (FOB25_07240), ilvN (FOB25_11545); acetolactate synthase II small subunit: ilvM (FOB25_11140).
(2) (S)-2-Acetolactate <=> 3-Hydroxy-3-methyl-2-oxobutanoic acid (R05071, EC 1.1.1.86). Catalysed by ketol-acid reductoisomerase: ilvC (FOB25_11110).
(3) 3-Hydroxy-3-methyl-2-oxobutanoic acid <=> (R)-2,3-Dihydroxy-3-methylbutanoate. (R)-2,3-Dihydroxy-3-methylbutanoate + NADP+ <=> 3-Hydroxy-3-methyl-2-oxobutanoic acid + NADPH + H+ (R04440, EC 1.1.1.86). Catalysed by ketol-acid reductoisomerase: ilvC.
  Alternative to steps 2-3: (S)-2-Acetolactate => (R)-2,3-Dihydroxy-3-methylbutanoate. (R)-2,3-Dihydroxy-3-methylbutanoate + NADP+ <=> (S)-2-Acetolactate + NADPH + H+ (R04439, EC 1.1.1.86). Catalysed by ketol-acid reductoisomerase: ilvC.
(4) (R)-2,3-Dihydroxy-3-methylbutanoate <=> 3-Methyl-2-oxobutanoic acid. (R)-2,3-Dihydroxy-3-methylbutanoate <=> 3-Methyl-2-oxobutanoic acid + H2O (R04441, EC 4.2.1.9). Catalysed by dihydroxy-acid dehydratase: ilvD (FOB25_11130).
(5) 3-Methyl-2-oxobutanoic acid <=> L-Valine. L-Valine + 2-Oxoglutarate <=> 3-Methyl-2-oxobutanoic acid + L-Glutamate (R01214, EC 2.6.1.42). Catalysed by branched-chain amino acid aminotransferase: FOB25_11135.
(6) New starting compound: 2-Oxobutanoate <=> (S)-2-Aceto-2-hydroxybutanoate. Pyruvate + 2-Oxobutanoate <=> (S)-2-Aceto-2-hydroxybutanoate + CO2 (R08648, EC 2.2.1.6). Catalysed by acetolactate synthase I/II/III large subunit: ilvI, FOB25_11145, ilvB; acetolactate synthase I/III small subunit: ilvN; acetolactate synthase II small subunit: ilvM.
(7) (S)-2-Aceto-2-hydroxybutanoate <=> (R)-3-Hydroxy-3-methyl-2-oxopentanoate (R05069, EC 1.1.1.86). Catalysed by ketol-acid reductoisomerase: ilvC.
(8) (R)-3-Hydroxy-3-methyl-2-oxopentanoate <=> (R)-2,3-Dihydroxy-3-methylpentanoate. (R)-2,3-Dihydroxy-3-methylpentanoate + NADP+ <=> (R)-3-Hydroxy-3-methyl-2-oxopentanoate + NADPH + H+ (R05068, EC 1.1.1.86). Catalysed by ketol-acid reductoisomerase: ilvC.
(9) (R)-2,3-Dihydroxy-3-methylpentanoate <=> (S)-3-Methyl-2-oxopentanoic acid. (R)-2,3-Dihydroxy-3-methylpentanoate <=> (S)-3-Methyl-2-oxopentanoic acid + H2O (R05070, EC 4.2.1.9). Catalysed by dihydroxy-acid dehydratase: ilvD.
(10) (S)-3-Methyl-2-oxopentanoic acid <=> L-Isoleucine. L-Isoleucine + 2-Oxoglutarate <=> (S)-3-Methyl-2-oxopentanoic acid + L-Glutamate (R02199, EC 2.6.1.42). Catalysed by branched-chain amino acid aminotransferase: FOB25_11135.

Reaction sequence 3
(1) 5-Phospho-alpha-D-ribose 1-diphosphate <=> 1-(5-Phospho-D-ribosyl)-ATP. 1-(5-Phospho-D-ribosyl)-ATP + Diphosphate <=> ATP + 5-Phospho-alpha-D-ribose 1-diphosphate (R01071, EC 2.4.2.17). Catalysed by ATP phosphoribosyltransferase: hisG (FOB25_20365).
(2) 1-(5-Phospho-D-ribosyl)-ATP <=> Phosphoribosyl-AMP. 1-(5-Phospho-D-ribosyl)-ATP + H2O <=> Phosphoribosyl-AMP + Diphosphate (R04035, EC 3.6.1.31). Catalysed by phosphoribosyl-AMP cyclohydrolase / phosphoribosyl-ATP pyrophosphohydrolase: FOB25_20330.
(3) Phosphoribosyl-AMP <=> 5-(5-Phospho-D-ribosylaminoformimino)-1-(5-phosphoribosyl)-imidazole-4-carboxamide. Phosphoribosyl-AMP + H2O <=> 5-(5-Phospho-D-ribosylaminoformimino)-1-(5-phosphoribosyl)-imidazole-4-carboxamide (R04037, EC 3.5.4.19). Catalysed by phosphoribosyl-AMP cyclohydrolase / phosphoribosyl-ATP pyrophosphohydrolase: FOB25_20330.
(4) 5-(5-Phospho-D-ribosylaminoformimino)-1-(5-phosphoribosyl)-imidazole-4-carboxamide <=> N-(5'-Phospho-D-1'-ribulosylformimino)-5-amino-1-(5''-phospho-D-ribosyl)-4-imidazolecarboxamide (R04640, EC 5.3.1.16). Catalysed by phosphoribosylformimino-5-aminoimidazole carboxamide ribotide isomerase: hisA (FOB25_20340).
(5) N-(5'-Phospho-D-1'-ribulosylformimino)-5-amino-1-(5''-phospho-D-ribosyl)-4-imidazolecarboxamide <=> D-erythro-1-(Imidazol-4-yl)glycerol 3-phosphate. N-(5'-Phospho-D-1'-ribulosylformimino)-5-amino-1-(5''-phospho-D-ribosyl)-4-imidazolecarboxamide + L-Glutamine <=> D-erythro-1-(Imidazol-4-yl)glycerol 3-phosphate + 1-(5'-Phosphoribosyl)-5-amino-4-imidazolecarboxamide + L-Glutamate (R04558, EC 4.3.2.10). Catalysed by imidazole glycerol-phosphate synthase subunit HisF: hisF (FOB25_20335); imidazole glycerol-phosphate synthase subunit HisH: hisH (FOB25_20345).
(6) D-erythro-1-(Imidazol-4-yl)glycerol 3-phosphate <=> 3-(Imidazol-4-yl)-2-oxopropyl phosphate. D-erythro-1-(Imidazol-4-yl)glycerol 3-phosphate <=> 3-(Imidazol-4-yl)-2-oxopropyl phosphate + H2O (R03457, EC 4.2.1.19). Catalysed by imidazoleglycerol-phosphate dehydratase / histidinol-phosphatase: hisB (FOB25_20350).
(7) 3-(Imidazol-4-yl)-2-oxopropyl phosphate <=> L-Histidinol phosphate. L-Histidinol phosphate + 2-Oxoglutarate <=> 3-(Imidazol-4-yl)-2-oxopropyl phosphate + L-Glutamate (R03243, EC 2.6.1.9). Catalysed by histidinol-phosphate aminotransferase: hisC (FOB25_20355).
(8) L-Histidinol phosphate <=> L-Histidinol. L-Histidinol phosphate + H2O <=> L-Histidinol + Orthophosphate (R03013, EC 3.1.3.15). Catalysed by imidazoleglycerol-phosphate dehydratase / histidinol-phosphatase: hisB.
(9) L-Histidinol <=> L-Histidinal. L-Histidinol + NAD+ <=> L-Histidinal + NADH + H+ (R03012, EC 1.1.1.23). Catalysed by histidinol dehydrogenase: hisD (FOB25_20360).
(10) L-Histidinal <=> L-Histidine. L-Histidinal + H2O + NAD+ <=> L-Histidine + NADH + H+ (R01163, EC 1.1.1.23). Catalysed by histidinol dehydrogenase: hisD.

Reaction sequence 4
(1) GTP <=> 2,5-Diamino-6-(5-phospho-D-ribosylamino)pyrimidin-4(3H)-one. GTP + 4 H2O <=> Formate + 2,5-Diamino-6-(5-phospho-D-ribosylamino)pyrimidin-4(3H)-one + 2 Orthophosphate (R00425, EC 3.5.4.25). Catalysed by GTP cyclohydrolase II: ribA (FOB25_22475).
(2) 2,5-Diamino-6-(5-phospho-D-ribosylamino)pyrimidin-4(3H)-one <=> 5-Amino-6-(5'-phosphoribosylamino)uracil. 2,5-Diamino-6-(5-phospho-D-ribosylamino)pyrimidin-4(3H)-one + H2O <=> 5-Amino-6-(5'-phosphoribosylamino)uracil + Ammonia (R03459, EC 3.5.4.26). Catalysed by diaminohydroxyphosphoribosylaminopyrimidine deaminase / 5-amino-6-(5-phosphoribosylamino)uracil reductase: ribD (FOB25_05710).
(3) 5-Amino-6-(5'-phosphoribosylamino)uracil <=> 5-Amino-6-(5'-phospho-D-ribitylamino)uracil. 5-Amino-6-(5'-phospho-D-ribitylamino)uracil + NADP+ <=> 5-Amino-6-(5'-phosphoribosylamino)uracil + NADPH + H+ (R03458, EC 1.1.1.193). Catalysed by diaminohydroxyphosphoribosylaminopyrimidine deaminase / 5-amino-6-(5-phosphoribosylamino)uracil reductase: ribD.
(4) 5-Amino-6-(5'-phospho-D-ribitylamino)uracil <=> 5-Amino-6-(1-D-ribitylamino)uracil. 5-Amino-6-(5'-phospho-D-ribitylamino)uracil + H2O <=> 5-Amino-6-(1-D-ribitylamino)uracil + Orthophosphate (R07280, EC 3.1.3.104). Catalysed by FMN hydrolase / 5-amino-6-(5-phospho-D-ribitylamino)uracil phosphatase: FOB25_03430; FMN hydrolase / 5-amino-6-(5-phospho-D-ribitylamino)uracil phosphatase: yigB (FOB25_10935).
(5) New starting compound: D-Ribulose 5-phosphate <=> L-3,4-Dihydroxybutan-2-one 4-phosphate. D-Ribulose 5-phosphate <=> L-3,4-Dihydroxybutan-2-one 4-phosphate + Formate (R07281, EC 4.1.99.12). Catalysed by 3,4-dihydroxy 2-butanone 4-phosphate synthase: ribB (FOB25_14970).
(6) 5-Amino-6-(1-D-ribitylamino)uracil + L-3,4-Dihydroxybutan-2-one 4-phosphate <=> 6,7-Dimethyl-8-(D-ribityl)lumazine. 5-Amino-6-(1-D-ribitylamino)uracil + L-3,4-Dihydroxybutan-2-one 4-phosphate <=> 6,7-Dimethyl-8-(D-ribityl)lumazine + 2 H2O + Orthophosphate (R04457, EC 2.5.1.78). Catalysed by 6,7-dimethyl-8-ribityllumazine synthase: ribE (FOB25_05705).
(7) 6,7-Dimethyl-8-(D-ribityl)lumazine <=> Riboflavin. 2 6,7-Dimethyl-8-(D-ribityl)lumazine <=> Riboflavin + 5-Amino-6-(1-D-ribitylamino)uracil (R00066, EC 2.5.1.9). Catalysed by riboflavin synthase: FOB25_00615.
(8) Riboflavin <=> FMN. ATP + Riboflavin <=> ADP + FMN (R00549, EC 2.7.1.26). Catalysed by riboflavin kinase / FMN adenylyltransferase: ribF (FOB25_07530).
(9) FMN <=> FAD. ATP + FMN <=> Diphosphate + FAD (R00161, EC 2.7.7.2). Catalysed by riboflavin kinase / FMN adenylyltransferase: ribF.

Reaction sequence 5
(1) Chorismate <=> Isochorismate (R01717, EC 5.4.4.2). Catalysed by isochorismate synthase: entC (FOB25_04760); menaquinone-specific isochorismate synthase: menF (FOB25_18935).
(2) Isochorismate <=> 2-Succinyl-5-enolpyruvyl-6-hydroxy-3-cyclohexene-1-carboxylate. Isochorismate + 2-Oxoglutarate <=> 2-Succinyl-5-enolpyruvyl-6-hydroxy-3-cyclohexene-1-carboxylate + CO2 (R08165, EC 2.2.1.9). Catalysed by 2-succinyl-5-enolpyruvyl-6-hydroxy-3-cyclohexene-1-carboxylate synthase: menD (FOB25_18940).
(3) 2-Succinyl-5-enolpyruvyl-6-hydroxy-3-cyclohexene-1-carboxylate <=> (1R,6R)-6-Hydroxy-2-succinylcyclohexa-2,4-diene-1-carboxylate. 2-Succinyl-5-enolpyruvyl-6-hydroxy-3-cyclohexene-1-carboxylate <=> (1R,6R)-6-Hydroxy-2-succinylcyclohexa-2,4-diene-1-carboxylate + Pyruvate (R08166, EC 4.2.99.20). Catalysed by 2-succinyl-6-hydroxy-2,4-cyclohexadiene-1-carboxylate synthase: menH (FOB25_18945).
(4) (1R,6R)-6-Hydroxy-2-succinylcyclohexa-2,4-diene-1-carboxylate <=> 2-Succinylbenzoate. 2-Succinylbenzoate + H2O <=> (1R,6R)-6-Hydroxy-2-succinylcyclohexa-2,4-diene-1-carboxylate (R04031, EC 4.2.1.113). Catalysed by o-succinylbenzoate synthase: menC (FOB25_18955).
(5) 2-Succinylbenzoate <=> 2-Succinylbenzoyl-CoA. ATP + 2-Succinylbenzoate + CoA <=> AMP + Diphosphate + 2-Succinylbenzoyl-CoA (R04030, EC 6.2.1.26). Catalysed by o-succinylbenzoate---CoA ligase: menE (FOB25_18960).
(6) 2-Succinylbenzoyl-CoA <=> 1,4-Dihydroxy-2-naphthoyl-CoA. 2-Succinylbenzoyl-CoA <=> 1,4-Dihydroxy-2-naphthoyl-CoA + H2O (R07263, EC 4.1.3.36). Catalysed by naphthoate synthase: menB (FOB25_18950).
(7) 1,4-Dihydroxy-2-naphthoyl-CoA <=> 1,4-Dihydroxy-2-naphthoate. 1,4-Dihydroxy-2-naphthoyl-CoA + H2O <=> 1,4-Dihydroxy-2-naphthoate + CoA (R07262, EC 3.1.2.28). Catalysed by 1,4-dihydroxy-2-naphthoyl-CoA hydrolase: menI (FOB25_01040).
(8) 1,4-Dihydroxy-2-naphthoate + all-trans-Polyprenyl diphosphate <=> Demethylmenaquinol. all-trans-Polyprenyl diphosphate + 1,4-Dihydroxy-2-naphthoate <=> Demethylmenaquinol + Diphosphate + CO2 (R10757, EC 2.5.1.74). Catalysed by 1,4-dihydroxy-2-naphthoate polyprenyltransferase: menA (FOB25_10325).
(9) Demethylmenaquinol <=> Menaquinol. Demethylmenaquinol + S-Adenosyl-L-methionine <=> Menaquinol + S-Adenosyl-L-homocysteine (R09736, EC 2.1.1.163). Catalysed by demethylmenaquinone methyltransferase / 2-methoxy-6-polyprenyl-1,4-benzoquinol methylase: ubiE (FOB25_10845).

Reaction sequence 6
(1) Chorismate <=> 4-Hydroxybenzoate. 4-Hydroxybenzoate + Pyruvate <=> Chorismate (R01302, EC 4.1.3.40). Catalysed by chorismate lyase: ubiC (FOB25_09655).
(2) 4-Hydroxybenzoate + all-trans-Polyprenyl diphosphate <=> 4-Hydroxy-3-polyprenylbenzoate. all-trans-Polyprenyl diphosphate + 4-Hydroxybenzoate <=> 4-Hydroxy-3-polyprenylbenzoate + Diphosphate (R05000, EC 2.5.1.39). Catalysed by 4-hydroxybenzoate polyprenyltransferase: FOB25_09650.
(3) 4-Hydroxy-3-polyprenylbenzoate <=> 2-Polyprenylphenol. 2-Polyprenylphenol + CO2 <=> 4-Hydroxy-3-polyprenylbenzoate (R04985, EC 4.1.1.98). Catalysed by 4-hydroxy-3-polyprenylbenzoate decarboxylase: ubiD (FOB25_10805); flavin prenyltransferase: FOB25_16415, FOB25_18735.
(4) 2-Polyprenylphenol <=> 2-Polyprenyl-6-hydroxyphenol. 2-Polyprenylphenol + NADPH + H+ + Oxygen <=> 2-Polyprenyl-6-hydroxyphenol + NADP+ + H2O (R08768, EC 1.14.13.240). Catalysed by 2-polyprenylphenol 6-hydroxylase: ubiI (FOB25_15720).
(5) 2-Polyprenyl-6-hydroxyphenol <=> 2-Polyprenyl-6-methoxyphenol. 2-Polyprenyl-6-hydroxyphenol + S-Adenosyl-L-methionine <=> 2-Polyprenyl-6-methoxyphenol + S-Adenosyl-L-homocysteine (R08769, EC 2.1.1.222). Catalysed by 2-polyprenyl-6-hydroxyphenyl methylase / 3-demethylubiquinone-9 3-methyltransferase: ubiG (FOB25_19075).
(6) 2-Polyprenyl-6-methoxyphenol <=> 2-Methoxy-6-all-trans-polyprenyl-1,4-benzoquinol. 2-Polyprenyl-6-methoxyphenol + Oxygen <=> 2-Methoxy-6-all-trans-polyprenyl-1,4-benzoquinol + H2O (R12658, EC 1.14.13.-). Catalysed by 2-octaprenyl-6-methoxyphenol hydroxylase: ubiH (FOB25_15715).
(7) 2-Methoxy-6-all-trans-polyprenyl-1,4-benzoquinol <=> 5-Methoxy-2-methyl-3-(all-trans-polyprenyl)benzene-1,4-diol. S-Adenosyl-L-methionine + 2-Methoxy-6-all-trans-polyprenyl-1,4-benzoquinol <=> S-Adenosyl-L-homocysteine + 5-Methoxy-2-methyl-3-(all-trans-polyprenyl)benzene-1,4-diol (R09737, EC 2.1.1.201). Catalysed by demethylmenaquinone methyltransferase / 2-methoxy-6-polyprenyl-1,4-benzoquinol methylase: ubiE.
(8) 5-Methoxy-2-methyl-3-(all-trans-polyprenyl)benzene-1,4-diol <=> 3-Demethylubiquinol. 5-Methoxy-2-methyl-3-(all-trans-polyprenyl)benzene-1,4-diol + Reduced acceptor + Oxygen <=> 3-Demethylubiquinol + Acceptor + H2O (R12067, EC 1.14.99.60). Catalysed by 3-demethoxyubiquinol 3-hydroxylase: ubiF (FOB25_04425).
(9) 3-Demethylubiquinol <=> Ubiquinol. S-Adenosyl-L-methionine + 3-Demethylubiquinol <=> S-Adenosyl-L-homocysteine + Ubiquinol (R12657, EC 2.1.1.64). Catalysed by 2-polyprenyl-6-hydroxyphenyl methylase / 3-demethylubiquinone-9 3-methyltransferase: ubiG.

Reaction sequence 7
(1) D-Glyceraldehyde 3-phosphate + Pyruvate <=> 1-Deoxy-D-xylulose 5-phosphate. Pyruvate + D-Glyceraldehyde 3-phosphate <=> 1-Deoxy-D-xylulose 5-phosphate + CO2 (R05636, EC 2.2.1.7). Catalysed by 1-deoxy-D-xylulose-5-phosphate synthase: FOB25_05680.
(2) 1-Deoxy-D-xylulose 5-phosphate <=> 2-C-Methyl-D-erythritol 4-phosphate. 2-C-Methyl-D-erythritol 4-phosphate + NADP+ <=> 1-Deoxy-D-xylulose 5-phosphate + NADPH + H+ (R05688, EC 1.1.1.267). Catalysed by 1-deoxy-D-xylulose-5-phosphate reductoisomerase: ispC (FOB25_06725).
(3) 2-C-Methyl-D-erythritol 4-phosphate <=> 4-(Cytidine 5'-diphospho)-2-C-methyl-D-erythritol. 2-C-Methyl-D-erythritol 4-phosphate + CTP <=> 4-(Cytidine 5'-diphospho)-2-C-methyl-D-erythritol + Diphosphate (R05633, EC 2.7.7.60). Catalysed by 2-C-methyl-D-erythritol 4-phosphate cytidylyltransferase: ispD (FOB25_16375).
(4) 4-(Cytidine 5'-diphospho)-2-C-methyl-D-erythritol <=> 2-Phospho-4-(cytidine 5'-diphospho)-2-C-methyl-D-erythritol. 4-(Cytidine 5'-diphospho)-2-C-methyl-D-erythritol + ATP <=> 2-Phospho-4-(cytidine 5'-diphospho)-2-C-methyl-D-erythritol + ADP (R05634, EC 2.7.1.148). Catalysed by 4-diphosphocytidyl-2-C-methyl-D-erythritol kinase: ispE (FOB25_22085).
(5) 2-Phospho-4-(cytidine 5'-diphospho)-2-C-methyl-D-erythritol <=> 2-C-Methyl-D-erythritol 2,4-cyclodiphosphate. 2-Phospho-4-(cytidine 5'-diphospho)-2-C-methyl-D-erythritol <=> 2-C-Methyl-D-erythritol 2,4-cyclodiphosphate + CMP (R05637, EC 4.6.1.12). Catalysed by 2-C-methyl-D-erythritol 2,4-cyclodiphosphate synthase: ispF (FOB25_16380).
(6) 2-C-Methyl-D-erythritol 2,4-cyclodiphosphate <=> 1-Hydroxy-2-methyl-2-butenyl 4-diphosphate. 2-C-Methyl-D-erythritol 2,4-cyclodiphosphate + 2 Reduced ferredoxin <=> 1-Hydroxy-2-methyl-2-butenyl 4-diphosphate + H2O + 2 Oxidized ferredoxin (R08689, EC 1.17.7.1). Catalysed by (E)-4-hydroxy-3-methylbut-2-enyl-diphosphate synthase: ispG (FOB25_17920). Alternatively: 1-Hydroxy-2-methyl-2-butenyl 4-diphosphate + H2O + Oxidized flavodoxin <=> 2-C-Methyl-D-erythritol 2,4-cyclodiphosphate + Reduced flavodoxin (R10859, EC 1.17.7.3). Catalysed by (E)-4-hydroxy-3-methylbut-2-enyl-diphosphate synthase: ispG.
(7) 1-Hydroxy-2-methyl-2-butenyl 4-diphosphate <=> Isopentenyl diphosphate. 1-Hydroxy-2-methyl-2-butenyl 4-diphosphate + 2 Reduced ferredoxin + 2 H+ <=> Isopentenyl diphosphate + 2 Oxidized ferredoxin + H2O (R05884, EC 1.17.7.4). Catalysed by 4-hydroxy-3-methylbut-2-en-1-yl diphosphate reductase: ispH (FOB25_07510).
(8) Isopentenyl diphosphate <=> Dimethylallyl diphosphate (R01123, EC 5.3.3.2). Catalysed by isopentenyl-diphosphate Delta-isomerase: FOB25_15815.

Reaction sequence 8
(1) L-Glutamyl-tRNA(Glu) <=> (S)-4-Amino-5-oxopentanoate. Reaction R04109 (hemA), as in step 2 of reaction sequence 1.
(2) (S)-4-Amino-5-oxopentanoate <=> 5-Aminolevulinate. Reaction R02272 (hemL), as in step 3 of reaction sequence 1.
(3) 5-Aminolevulinate <=> Porphobilinogen. Reaction R00036 (hemB), as in step 4 of reaction sequence 1.
(4) Porphobilinogen <=> Hydroxymethylbilane. Reaction R00084 (hemC), as in step 5 of reaction sequence 1.
(5) Hydroxymethylbilane <=> Uroporphyrinogen III. Reaction R03165 (hemD), as in step 6 of reaction sequence 1.
(6) Uroporphyrinogen III <=> Precorrin 2. 2 S-Adenosyl-L-methionine + Uroporphyrinogen III <=> 2 S-Adenosyl-L-homocysteine + Precorrin 2 (R03194, EC 2.1.1.107). Catalysed by uroporphyrin-III C-methyltransferase / precorrin-2 dehydrogenase / sirohydrochlorin ferrochelatase: cobA (FOB25_13135); uroporphyrin-III C-methyltransferase: cobA (FOB25_04055); uroporphyrin-III C-methyltransferase: hemX (FOB25_10980).
(7) Precorrin 2 <=> Sirohydrochlorin. Precorrin 2 + NAD+ <=> Sirohydrochlorin + NADH + H+ (R03947, EC 1.3.1.76). Catalysed by uroporphyrin-III C-methyltransferase / precorrin-2 dehydrogenase / sirohydrochlorin ferrochelatase: cobA.
(8) Sirohydrochlorin <=> Siroheme. Siroheme + 2 H+ <=> Fe2+ + Sirohydrochlorin (R02864, EC 4.99.1.4). Catalysed by uroporphyrin-III C-methyltransferase / precorrin-2 dehydrogenase / sirohydrochlorin ferrochelatase: cobA.

Reaction sequence 9
(1) Phosphoenolpyruvate + D-Erythrose 4-phosphate <=> 2-Dehydro-3-deoxy-D-arabino-heptonate 7-phosphate. Phosphoenolpyruvate + D-Erythrose 4-phosphate + H2O <=> 2-Dehydro-3-deoxy-D-arabino-heptonate 7-phosphate + Orthophosphate (R01826, EC 2.5.1.54). Catalysed by 3-deoxy-7-phosphoheptulonate synthase: aroH (FOB25_01170), aroG (FOB25_03895), aroF (FOB25_17455).
(2) 2-Dehydro-3-deoxy-D-arabino-heptonate 7-phosphate <=> 3-Dehydroquinate. 2-Dehydro-3-deoxy-D-arabino-heptonate 7-phosphate <=> 3-Dehydroquinate + Orthophosphate (R03083, EC 4.2.3.4). Catalysed by 3-dehydroquinate synthase: aroB (FOB25_13095).
(3) 3-Dehydroquinate <=> 3-Dehydroshikimate. 3-Dehydroquinate <=> 3-Dehydroshikimate + H2O (R03084, EC 4.2.1.10). Catalysed by 3-dehydroquinate dehydratase I: aroD (FOB25_01115).
(4) 3-Dehydroshikimate <=> Shikimate. Shikimate + NADP+ <=> 3-Dehydroshikimate + NADPH + H+ (R02413, EC 1.1.1.25, 1.1.1.282). Catalysed by shikimate dehydrogenase: aroE (FOB25_13565); quinate/shikimate dehydrogenase: ydiB (FOB25_01110).
(5) Shikimate <=> Shikimate 3-phosphate. ATP + Shikimate <=> ADP + Shikimate 3-phosphate (R02412, EC 2.7.1.71). Catalysed by shikimate kinase: aroL (FOB25_05885), aroK (FOB25_13090).
(6) Shikimate 3-phosphate <=> 5-O-(1-Carboxyvinyl)-3-phosphoshikimate. Phosphoenolpyruvate + Shikimate 3-phosphate <=> Orthophosphate + 5-O-(1-Carboxyvinyl)-3-phosphoshikimate (R03460, EC 2.5.1.19). Catalysed by 3-phosphoshikimate 1-carboxyvinyltransferase: aroA (FOB25_03205).
(7) 5-O-(1-Carboxyvinyl)-3-phosphoshikimate <=> Chorismate. 5-O-(1-Carboxyvinyl)-3-phosphoshikimate <=> Chorismate + Orthophosphate (R01714, EC 4.2.3.5). Catalysed by chorismate synthase: aroC (FOB25_18645).

Reaction sequence 10
(1) Chorismate <=> Anthranilate. Chorismate + Ammonia <=> Anthranilate + Pyruvate + H2O (R00985, EC 4.1.3.27). Catalysed by anthranilate synthase component I: FOB25_22410; anthranilate synthase/phosphoribosyltransferase: trpD (FOB25_22405). Alternatively: Chorismate + L-Glutamine <=> Anthranilate + Pyruvate + L-Glutamate (R00986, EC 4.1.3.27). Catalysed by anthranilate synthase component I: FOB25_22410; anthranilate synthase/phosphoribosyltransferase: trpD.
(2) Anthranilate <=> N-(5-Phospho-D-ribosyl)anthranilate. N-(5-Phospho-D-ribosyl)anthranilate + Diphosphate <=> Anthranilate + 5-Phospho-alpha-D-ribose 1-diphosphate (R01073, EC 2.4.2.18). Catalysed by anthranilate synthase/phosphoribosyltransferase: trpD.
(3) N-(5-Phospho-D-ribosyl)anthranilate <=> 1-(2-Carboxyphenylamino)-1-deoxy-D-ribulose 5-phosphate (R03509, EC 5.3.1.24). Catalysed by indole-3-glycerol phosphate synthase / phosphoribosylanthranilate isomerase: trpCF (FOB25_22400).
(4) 1-(2-Carboxyphenylamino)-1-deoxy-D-ribulose 5-phosphate <=> Indoleglycerol phosphate. 1-(2-Carboxyphenylamino)-1-deoxy-D-ribulose 5-phosphate <=> Indoleglycerol phosphate + CO2 + H2O (R03508, EC 4.1.1.48). Catalysed by indole-3-glycerol phosphate synthase / phosphoribosylanthranilate isomerase: trpCF.
(5) Indoleglycerol phosphate <=> L-Tryptophan. L-Serine + Indoleglycerol phosphate <=> L-Tryptophan + D-Glyceraldehyde 3-phosphate + H2O (R02722, EC 4.2.1.20). Catalysed by tryptophan synthase alpha chain: trpA (FOB25_22390); tryptophan synthase beta chain: trpB (FOB25_22395).

Reaction sequence 11
(1) Acetyl-CoA + Oxaloacetate <=> Citrate. Citrate + CoA <=> Acetyl-CoA + H2O + Oxaloacetate (R00351, EC 2.3.3.1, 2.3.3.5). Catalysed by citrate synthase: FOB25_04145; 2-methylcitrate synthase: prpC (FOB25_06130).
(2) Citrate <=> cis-Aconitate. Citrate <=> cis-Aconitate + H2O (R01325, EC 4.2.1.3). Catalysed by aconitate hydratase: acnA (FOB25_22470); aconitate hydratase 2 / 2-methylisocitrate dehydratase: acnB (FOB25_07025).
(3) cis-Aconitate <=> Isocitrate. Isocitrate <=> cis-Aconitate + H2O (R01900, EC 4.2.1.3). Catalysed by aconitate hydratase: acnA; aconitate hydratase 2 / 2-methylisocitrate dehydratase: acnB.
(4) Isocitrate <=> Glyoxylate. Isocitrate <=> Succinate + Glyoxylate (R00479, EC 4.1.3.1). Catalysed by isocitrate/methylisocitrate lyase: aceA (FOB25_09865).
(5) Acetyl-CoA + Glyoxylate <=> (S)-Malate. (S)-Malate + CoA <=> Acetyl-CoA + H2O + Glyoxylate (R00472, EC 2.3.3.9). Catalysed by malate synthase: aceB (FOB25_09870).
(6) (S)-Malate <=> Oxaloacetate. (S)-Malate + NAD+ <=> Oxaloacetate + NADH + H+ (R00342, EC 1.1.1.37). Catalysed by malate dehydrogenase: mdh (FOB25_13800).

Reaction sequence 12
(1) L-Aspartate <=> 4-Phospho-L-aspartate. ATP + L-Aspartate <=> ADP + 4-Phospho-L-aspartate (R00480, EC 2.7.2.4). Catalysed by aspartate kinase: lysC (FOB25_09730), lysC (FOB25_22060); bifunctional aspartokinase / homoserine dehydrogenase 1: thrA (FOB25_07620); bifunctional aspartokinase / homoserine dehydrogenase 2: FOB25_10245.
(2) 4-Phospho-L-aspartate <=> L-Aspartate 4-semialdehyde. L-Aspartate 4-semialdehyde + Orthophosphate + NADP+ <=> 4-Phospho-L-aspartate + NADPH + H+ (R02291, EC 1.2.1.11). Catalysed by aspartate-semialdehyde dehydrogenase: asd (FOB25_12885).
(3) L-Aspartate 4-semialdehyde <=> L-Homoserine. L-Homoserine + NAD+ <=> L-Aspartate 4-semialdehyde + NADH + H+ (R01773, EC 1.1.1.3). Catalysed by bifunctional aspartokinase / homoserine dehydrogenase 1: thrA; bifunctional aspartokinase / homoserine dehydrogenase 2: FOB25_10245. Alternatively: L-Homoserine + NADP+ <=> L-Aspartate 4-semialdehyde + NADPH + H+ (R01775, EC 1.1.1.3). Catalysed by bifunctional aspartokinase / homoserine dehydrogenase 1: thrA; bifunctional aspartokinase / homoserine dehydrogenase 2: FOB25_10245.
(4) L-Homoserine <=> O-Phospho-L-homoserine. ATP + L-Homoserine <=> ADP + O-Phospho-L-homoserine (R01771, EC 2.7.1.39). Catalysed by homoserine kinase: thrB (FOB25_07615).
(5) O-Phospho-L-homoserine <=> L-Threonine. O-Phospho-L-homoserine + H2O <=> L-Threonine + Orthophosphate (R01466, EC 4.2.3.1). Catalysed by threonine synthase: thrC (FOB25_07610).

Reaction sequence 13
(1) L-Valine <=> 3-Methyl-2-oxobutanoic acid. Reaction R01214 (FOB25_11135), as in step 5 of reaction sequence 2.
(2) 3-Methyl-2-oxobutanoic acid <=> 2-Dehydropantoate. 5,10-Methylenetetrahydrofolate + 3-Methyl-2-oxobutanoic acid + H2O <=> Tetrahydrofolate + 2-Dehydropantoate (R01226, EC 2.1.2.11). Catalysed by 3-methyl-2-oxobutanoate hydroxymethyltransferase: panB (FOB25_06935).
(3) 2-Dehydropantoate <=> (R)-Pantoate. (R)-Pantoate + NADP+ <=> 2-Dehydropantoate + NADPH + H+ (R02472, EC 1.1.1.169). Catalysed by 2-dehydropantoate 2-reductase: FOB25_02055, panE (FOB25_05650).
(4) New starting compound: L-Aspartate <=> beta-Alanine. L-Aspartate <=> beta-Alanine + CO2 (R00489, EC 4.1.1.11). Catalysed by aspartate 1-decarboxylase: panD (FOB25_06945).
(5) (R)-Pantoate + beta-Alanine <=> Pantothenate. ATP + (R)-Pantoate + beta-Alanine <=> AMP + Diphosphate + Pantothenate (R02473, EC 6.3.2.1). Catalysed by pantoate--beta-alanine ligase: panC (FOB25_06940).

Reaction sequence 14
(1) 3-Methyl-2-oxobutanoic acid + Acetyl-CoA <=> alpha-Isopropylmalate. alpha-Isopropylmalate + CoA <=> Acetyl-CoA + 3-Methyl-2-oxobutanoic acid + H2O (R01213, EC 2.3.3.13). Catalysed by 2-isopropylmalate synthase: leuA (FOB25_07260).
(2) alpha-Isopropylmalate <=> (2R,3S)-3-Isopropylmalate. alpha-Isopropylmalate <=> 2-Isopropylmaleate + H2O (R03968, EC 4.2.1.33). Catalysed by 3-isopropylmalate/(R)-2-methylmalate dehydratase large subunit: leuC (FOB25_07270); 3-isopropylmalate/(R)-2-methylmalate dehydratase small subunit: leuD (FOB25_07275). Then: (2R,3S)-3-Isopropylmalate <=> 2-Isopropylmaleate + H2O (R04001, EC 4.2.1.33). Catalysed by 3-isopropylmalate/(R)-2-methylmalate dehydratase large subunit: leuC; 3-isopropylmalate/(R)-2-methylmalate dehydratase small subunit: leuD.
(3) (2R,3S)-3-Isopropylmalate => 4-Methyl-2-oxopentanoate. (2R,3S)-3-Isopropylmalate + NAD+ <=> (2S)-2-Isopropyl-3-oxosuccinate + NADH + H+ (R04426, EC 1.1.1.85). Catalysed by 3-isopropylmalate dehydrogenase: leuB (FOB25_07265). Then: 4-Methyl-2-oxopentanoate + CO2 <=> (2S)-2-Isopropyl-3-oxosuccinate (R01652). Non-enzymatic.

Reaction sequence 15
(1) Chorismate <=> Prephenate (R01715, EC 5.4.99.5). Catalysed by chorismate mutase / prephenate dehydratase: pheA (FOB25_17465); chorismate mutase / prephenate dehydrogenase: tyrA (FOB25_17460).

This pathway is Biosynthesis of secondary metabolites - Citrobacter portucalensis.
KEGG pathway cpot01110
Class: Pathway map
